1792311.0 (lanl/friendlyNets): Glyoxylate and dicarboxylate metabolism
Organism: Petroclostridium xylanilyticum
6 reactions and 14 genes.
The model file names no subsystems; reactions are grouped by the subsystem or pathway that their identifiers have in BiGG, VMH, KEGG or MetaCyc, so a group may be only a fragment of its pathway.

1. (R)-Glycerate:NAD+ oxidoreductase, EC 1.1.1.60
   NAD + Glycerate <-> Tartronate semialdehyde + NADH + H+  (cytosol)
   Genes: WP_094549010.1 or WP_094550478.1

2. hydroxypyruvate aldose-ketose-isomerase, EC 5.3.1.22
   Hydroxypyruvate <-> Tartronate semialdehyde  (cytosol)
   Genes: WP_242965047.1 or WP_242965048.1

3. (R)-Glycerate:NADP+ oxidoreductase, EC 1.1.1.60
   NADP + Glycerate <-> NADPH + H+ + Tartronate semialdehyde  (cytosol)
   Genes: WP_094549010.1 or WP_094550478.1

4. (R,R)-tartrate hydro-lyase (oxaloacetate-forming), EC 4.2.1.32
   Tartrate -> H2O + Oxaloacetate  (cytosol)
   Genes: WP_094552238.1 or WP_094549289.1 or WP_094549295.1 or WP_094552240.1 or WP_094549283.1 or WP_094548712.1

5. 4-hydroxy-2-oxoglutarate glyoxylate-lyase (pyruvate-forming), EC 4.1.3.16, 4.1.3.42
   4-Hydroxy-2-oxoglutarate <-> Glyoxalate + Pyruvate  (cytosol)
   Genes: (WP_094551068.1 or WP_094551138.1 or WP_094551149.1) and (WP_094551068.1 or WP_094551138.1 or WP_094551149.1)

6. L-Glutamate:ferredoxin oxidoreductase (transaminating), EC 1.4.7.1
   2 L-Glutamate + 2 Oxidizedferredoxin <-> 2-Oxoglutarate + L-Glutamine + 2 H+ + 2 Reducedferredoxin  (cytosol)
   Genes: WP_242965109.1

Genes: WP_094549010.1, WP_094550478.1, WP_094552238.1, WP_094549289.1, WP_094549295.1, WP_094552240.1, WP_094549283.1, WP_094548712.1, WP_242965047.1, WP_242965048.1, WP_094551068.1, WP_094551138.1, WP_094551149.1, WP_242965109.1